One subsystem of protein (wtscott31/megasphaera-mjr8396c-gem), a genome-scale metabolic model of an organism or community that the file does not name: 6 reactions and 4 genes.

1. D-Glucosamine 1-phosphate 1,6-phosphomutase, EC 5.4.2.10
   D-Glucosamine1-phosphate <=> D-Glucosamine phosphate  (cytosol)
   Genes: WP_011743613.1

2. Acetyl-CoA:D-glucosamine-1-phosphate N-acetyltransferase, EC 2.3.1.157
   Acetyl-CoA + D-Glucosamine1-phosphate => H+ + CoA + N-Acetyl-D-glucosamine1-phosphate  (cytosol)
   Genes: WP_038444500.1

3. UTP:N-acetyl-alpha-D-glucosamine-1-phosphate uridylyltransferase, EC 2.7.7.23
   UTP + N-Acetyl-D-glucosamine1-phosphate <=> PPi + UDP-N-acetylglucosamine  (cytosol)
   Genes: WP_038444500.1

4. Phosphoenolpyruvate:UDP-N-acetyl-D-glucosamine 1-carboxyvinyl-transferase, EC 2.5.1.7
   Phosphoenolpyruvate + UDP-N-acetylglucosamine => Phosphate + UDP-N-acetylglucosamine enolpyruvate  (cytosol)
   Genes: WP_011742717.1

5. UDP-N-acetylmuramate:NADP+ oxidoreductase, EC 1.3.1.98
   H+ + NADH + UDP-N-acetylglucosamine enolpyruvate => NAD + UDP-MurNAc  (cytosol)
   Genes: WP_021913435.1

6. UDP-N-acetylmuramate:NADP+ oxidoreductase, EC 1.3.1.98
   H+ + NADPH + UDP-N-acetylglucosamine enolpyruvate => NADP + UDP-MurNAc  (cytosol)
   Genes: WP_021913435.1

Genes: WP_038444500.1, WP_011742717.1, WP_011743613.1, WP_021913435.1

Subsystem: peptidoglycan recycling I